Cardiolipin Biosynthesis CL(20:5(5Z,8Z,11Z,14Z,17Z)/14:0/16:0/16:0) (SMP0307985)

Organism: Mus musculus
Category: Metabolite Pathway / Metabolic

Summary
Cardiolipin (CL) is an important component of the inner mitochondrial membrane where it constitutes about 20% of the total lipid composition. It is essential for the optimal function of numerous enzymes that are involved in mitochondrial energy metabolism (Wikipedia). Cardiolipin biosynthesis occurs mainly in the mitochondria, but there also exists an alternative synthesis route for CDP-diacylglycerol that takes place in the endoplasmic reticulum. This second route may supplement this pathway. All membrane-localized enzymes are coloured dark green in the image. First, dihydroxyacetone phosphate (or glycerone phosphate) from glycolysis is used by the cytosolic enzyme glycerol-3-phosphate dehydrogenase [NAD(+)] to synthesize sn-glycerol 3-phosphate. Second, the mitochondrial outer membrane enzyme glycerol-3-phosphate acyltransferase esterifies an acyl-group to the sn-1 position of sn-glycerol 3-phosphate to form 1-acyl-sn-glycerol 3-phosphate (lysophosphatidic acid or LPA). Third, the enzyme 1-acyl-sn-glycerol-3-phosphate acyltransferase converts LPA into phosphatidic acid (PA or 1,2-diacyl-sn-glycerol 3-phosphate) by esterifying an acyl-group to the sn-2 position of the glycerol backbone. PA is then transferred to the inner mitochondrial membrane to continue cardiolipin synthesis. Fourth, magnesium-dependent phosphatidate cytidylyltransferase catalyzes the conversion of PA into CDP-diacylglycerol. Fifth, CDP-diacylglycerol--glycerol-3-phosphate 3-phosphatidyltransferase synthesizes phosphatidylglycerophosphate (PGP). Sixth, phosphatidylglycerophosphatase and protein-tyrosine phosphatase dephosphorylates PGP to form phosphatidylglycerol (PG). Last, cardiolipin synthase catalyzes the synthesis of cardiolipin by transferring a phosphatidyl group from a second CDP-diacylglycerol to PG. It requires a divalent metal cation cofactor.

Reactions among these elements
1. Dihydroxyacetone phosphate + NADH => Glycerol 3-phosphate + NAD; catalyst: Glycerol-3-phosphate dehydrogenase [NAD(+)], cytoplasmic (Gpd1)
2. Eicosapentaenoyl-CoA + Glycerol 3-phosphate => Coenzyme A + LysoPA(20:5(5Z,8Z,11Z,14Z,17Z)/0:0); catalyst: Glycerol-3-phosphate acyltransferase (Gpam)

Proteins
Glycerol-3-phosphate dehydrogenase [NAD(+)], cytoplasmic (Gpd1, P13707); Glycerol-3-phosphate dehydrogenase [NAD(+)], cytoplasmic (Gpd1, Q5DTS5); 1-Acyl-sn-glycerol-3-phosphate acyltransferase epsilon (Agpat5, Q9D1E8); 1-acyl-sn-glycerol-3-phosphate acyltransferase epsilon (Agpat5, Q8CGN6); Phosphatidate cytidylyltransferase 2 (Cds2, Q99L43); Phosphatidate cytidylyltransferase 2 (Cds2, Q6NSU1); CDP-diacylglycerol--glycerol-3-phosphate 3-phosphatidyltransferase, mitochondrial (Pgs1, Q8BHF7); CDP-diacylglycerol--glycerol-3-phosphate 3-phosphatidyltransferase, mitochondrial (Pgs1, Q8R4R7); Phosphatidylglycerophosphatase and protein-tyrosine phosphatase 1 (Ptpmt1, Q66GT5); Phosphatidylglycerophosphatase and protein-tyrosine phosphatase 1 (Ptpmt1, Q9D622); Glycerol-3-phosphate acyltransferase; Cardiolipin synthase

Genes in the diagram
Gpam, Crls1

Metabolites
CDP-DG(16:0/16:0); Coenzyme A; Cytidine monophosphate; Cytidine triphosphate; Dihydroxyacetone phosphate; Eicosapentaenoyl-CoA; Glycerol 3-phosphate; Hydrogen Ion; LysoPA(20:5(5Z,8Z,11Z,14Z,17Z)/0:0); NAD; NADH; PA(20:5(5Z,8Z,11Z,14Z,17Z)/14:0); PG(16:0/16:0); Phosphate; Pyrophosphate; Tetradecanoyl-CoA ; Water

References
PMID 3027100, PMID 3755721, PMID 3015943, PMID 1721057, PMID 16682971, PMID 16141072